Pathway: Oxidative phosphorylation - Citrobacter sp. XT1-2-2
KEGG pathway cix00190
Organism: Citrobacter sp. XT1-2-2 (Prokaryotes > Bacteria > Enterobacteria > Citrobacter)
Derived from the reference map by orthology, which does not show that the pathway is active here.
Only part of this genome's gene assignments is listed here.
Class: Metabolism > Energy metabolism

Reactions:
- Succinate + Quinone => Fumarate + Hydroquinone. Quinone + Succinate <=> Hydroquinone + Fumarate (R02164, EC 1.3.5.1). Catalysed by succinate dehydrogenase flavoprotein subunit: sdhA (M4I31_16045); succinate dehydrogenase iron-sulfur subunit: sdhB (M4I31_16040); succinate dehydrogenase cytochrome b subunit: sdhC (M4I31_16055); succinate dehydrogenase membrane anchor subunit: sdhD (M4I31_16050); succinate dehydrogenase flavoprotein subunit: frdA (M4I31_21515); succinate dehydrogenase iron-sulfur subunit: frdB (M4I31_21520); succinate dehydrogenase subunit C: frdC (M4I31_21525); succinate dehydrogenase subunit D: frdD (M4I31_21530).
- Ubiquinone + NADH + H+ => Ubiquinol + NAD+. Ubiquinone + NADH + H+ + 4 H+ <=> Ubiquinol + NAD+ + 4 H+ (R11945, EC 7.1.1.2). Catalysed by NADH-quinone oxidoreductase subunit A: nuoA (M4I31_07585); NADH-quinone oxidoreductase subunit B: nuoB (M4I31_07590); NADH-quinone oxidoreductase subunit E: nuoE (M4I31_07600); NADH-quinone oxidoreductase subunit F: nuoF (M4I31_07605); NADH-quinone oxidoreductase subunit G: nuoG (M4I31_07610); NADH-quinone oxidoreductase subunit H: nuoH (M4I31_07615); NADH-quinone oxidoreductase subunit I: nuoI (M4I31_07620); NADH-quinone oxidoreductase subunit J: nuoJ (M4I31_07625); NADH-quinone oxidoreductase subunit K: nuoK (M4I31_07630); NADH-quinone oxidoreductase subunit L: nuoL (M4I31_07635); NADH-quinone oxidoreductase subunit M: nuoM (M4I31_07640); NADH-quinone oxidoreductase subunit N: nuoN (M4I31_07645); NADH-quinone oxidoreductase subunit C/D: nuoC (M4I31_07595).

Other genes on the map:
- cydX (M4I31_15940): cytochrome bd-I oxidase subunit CydX [K00424; EC 7.1.1.7]
- M4I31_11345: cytochrome ubiquinol oxidase subunit I [K00425; EC 7.1.1.7]
- M4I31_12290: cytochrome ubiquinol oxidase subunit I [K00425; EC 7.1.1.7]
- cydA (M4I31_15950): cytochrome ubiquinol oxidase subunit I [K00425; EC 7.1.1.7]
- appC (M4I31_18440): cytochrome bd-II oxidase subunit 1 [K00425; EC 7.1.1.7]
- cydB (M4I31_11340): cytochrome d ubiquinol oxidase subunit II [K00426; EC 7.1.1.7]
- cydB (M4I31_12295): cytochrome d ubiquinol oxidase subunit II [K00426; EC 7.1.1.7]
- cydB (M4I31_15945): cytochrome d ubiquinol oxidase subunit II [K00426; EC 7.1.1.7]
- appB (M4I31_18445): cytochrome d ubiquinol oxidase subunit II [K00426; EC 7.1.1.7]
- ppk1 (M4I31_06670): polyphosphate kinase 1 [K00937; EC 2.7.4.1]
- ppa (M4I31_21200): inorganic diphosphatase [K01507; EC 3.6.1.1]
- atpB (M4I31_23885): F-type H+-transporting ATPase subunit a [K02108]
- atpF (M4I31_23895): F-type H+-transporting ATPase subunit b [K02109]
- atpE (M4I31_23890): F-type H+-transporting ATPase subunit c [K02110]
- atpA (M4I31_23905): F0F1 ATP synthase subunit alpha [K02111; EC 7.1.2.2, 7.2.2.1]
- atpD (M4I31_23915): F0F1 ATP synthase subunit beta [K02112; EC 7.1.2.2, 7.2.2.1]
- atpH (M4I31_23900): F-type H+-transporting ATPase subunit delta [K02113]
- M4I31_23920: F0F1 ATP synthase subunit epsilon [K02114]
- atpG (M4I31_23910): F-type H+-transporting ATPase subunit gamma [K02115]
- cyoE (M4I31_17780): heme o synthase [K02257; EC 2.5.1.141]
- cyoA (M4I31_17760): cytochrome o ubiquinol oxidase subunit II [K02297; EC 7.1.1.3]
- cyoB (M4I31_17765): cytochrome o ubiquinol oxidase subunit I [K02298; EC 7.1.1.3]
- M4I31_17770: cytochrome o ubiquinol oxidase subunit III [K02299]
- ndh (M4I31_14020): NADH-quinone dehydrogenase [K03885; EC 1.6.5.9]
- M4I31_11260: manganese-dependent inorganic pyrophosphatase [K15986; EC 3.6.1.1]
- cbdX (M4I31_18450): cytochrome bd-II oxidase subunit CbdX [K22501; EC 7.1.1.7]

Modules complete in this genome:
- Fumarate reductase, prokaryotes (M00150)
- Cytochrome bd ubiquinol oxidase (M00153)
- NADH:quinone oxidoreductase, prokaryotes (M00144)
- Succinate dehydrogenase, prokaryotes (M00149)
- F-type ATPase, prokaryotes and chloroplasts (M00157)
